Glycerolipid metabolism in Saccharomyces cerevisiae S288C (part 3 of 3)
Subsystem of Model Exported from COBRA Toolbox (hongzhonglu/yeast_GEM_multi_omics_analysis), a genome-scale metabolic model of Saccharomyces cerevisiae S288C. It holds 356 reactions and 27 genes.

reaction | equation | compartment | EC | gene rule | PMID
r_3326: PE phospholipase A2 (1-18:0, 2-16:1), lipid particle | H2O + phosphatidylethanolamine (1-18:0, 2-16:1) -> H+ + palmitoleate + 1-acylglycerophosphoethanolamine (18:0) | cytoplasm | - | TGL4 [YKR089C] | -
r_3314: lysoPE (1-18:0) oleoyl-CoA acyltransferase, lipid particle | oleoyl-CoA + 1-acylglycerophosphoethanolamine (18:0) -> CoA + phosphatidylethanolamine (1-18:0, 2-18:1) | cytoplasm | - | TGL3 [YMR313C] | -
r_3330: PE phospholipase A2 (1-18:0, 2-18:1), lipid particle | H2O + phosphatidylethanolamine (1-18:0, 2-18:1) -> H+ + oleate + 1-acylglycerophosphoethanolamine (18:0) | cytoplasm | - | TGL4 [YKR089C] | -
r_3327: PE phospholipase A2 (1-18:1, 2-16:1), lipid particle | H2O + phosphatidylethanolamine (1-18:1, 2-16:1) -> H+ + palmitoleate + 1-acylglycerophosphoethanolamine (18:1) | cytoplasm | - | TGL4 [YKR089C] | -
r_3315: lysoPE (1-18:1) oleoyl-CoA acyltransferase, lipid particle | oleoyl-CoA + 1-acylglycerophosphoethanolamine (18:1) -> CoA + phosphatidylethanolamine (1-18:1, 2-18:1) | cytoplasm | - | TGL3 [YMR313C] | -
r_3331: PE phospholipase A2 (1-18:1, 2-18:1), lipid particle | H2O + phosphatidylethanolamine (1-18:1, 2-18:1) -> H+ + oleate + 1-acylglycerophosphoethanolamine (18:1) | cytoplasm | - | TGL4 [YKR089C] | -
r_4277: acyl-CoA:sn-glycerol-3-phosphate 1-O-acyltransferase | Acyl-CoA + 1-acyl-sn-glycerol 3-phosphate <-> CoA + 1,2-diacyl-sn-glycerol 3-phosphate | cytoplasm | - | ICT1 [YLR099C] or LOA1 [YPR139C] | -
r_4291: D-Glyceraldehyde:NAD+ oxidoreductase | D-glyceraldehyde + H2O + NAD <-> 2 H+ + NADH + D-Glycerate | cytoplasm | - | HFD1 [YMR110C] | -
r_4342: Glycerol-2-phosphate phosphohydrolase | H2O + glycerol 2-phosphate(2-) -> glycerol + phosphate | cytoplasm | - | - | -
r_4435: glycerol-1-phosphate phosphohydrolase | H2O + glycerol 1-phosphate -> glycerol + phosphate | cytoplasm | - | GPP1 [YIL053W] or GPP2 [YER062C] | -
r_2352: PA phosphatase (1-16:0, 2-16:1), vacuolar membrane | phosphatidate (1-16:0, 2-16:1) + H2O -> phosphate + diglyceride (1-16:0, 2-16:1) + 2 H+ | cytoplasm | - | DPP1 [YDR284C] | -
r_2353: PA phosphatase (1-16:0, 2-18:1), vacuolar membrane | H2O + phosphatidate (1-16:0, 2-18:1) -> phosphate + diglyceride (1-16:0, 2-18:1) + 2 H+ | cytoplasm | - | DPP1 [YDR284C] | -
r_2354: PA phosphatase (1-16:1, 2-16:1), vacuolar membrane | H2O + phosphatidate (1-16:1, 2-16:1) -> phosphate + diglyceride (1-16:1, 2-16:1) + 2 H+ | cytoplasm | - | DPP1 [YDR284C] | -
r_2355: PA phosphatase (1-16:1, 2-18:1), vacuolar membrane | H2O + phosphatidate (1-16:1, 2-18:1) -> phosphate + diglyceride (1-16:1, 2-18:1) + 2 H+ | cytoplasm | - | DPP1 [YDR284C] | -
r_2356: PA phosphatase (1-18:0, 2-16:1), vacuolar membrane | H2O + phosphatidate (1-18:0, 2-16:1) -> phosphate + diglyceride (1-18:0, 2-16:1) + 2 H+ | cytoplasm | - | DPP1 [YDR284C] | -
r_2357: PA phosphatase (1-18:0, 2-18:1), vacuolar membrane | H2O + phosphatidate (1-18:0, 2-18:1) -> phosphate + diglyceride (1-18:0, 2-18:1) + 2 H+ | cytoplasm | - | DPP1 [YDR284C] | -
r_2358: PA phosphatase (1-18:1, 2-16:1), vacuolar membrane | H2O + phosphatidate (1-18:1, 2-16:1) -> phosphate + diglyceride (1-18:1, 2-16:1) + 2 H+ | cytoplasm | - | DPP1 [YDR284C] | -
r_2359: PA phosphatase (1-18:1, 2-18:1), vacuolar membrane | H2O + phosphatidate (1-18:1, 2-18:1) -> phosphate + diglyceride (1-18:1, 2-18:1) + 2 H+ | cytoplasm | - | DPP1 [YDR284C] | -
r_2360: PA phosphatase (1-16:0, 2-16:1), Golgi membrane | phosphatidate (1-16:0, 2-16:1) + H2O -> phosphate + diglyceride (1-16:0, 2-16:1) + 2 H+ | cytoplasm | - | LPP1 [YDR503C] | -
r_2361: PA phosphatase (1-16:0, 2-18:1), Golgi membrane | H2O + phosphatidate (1-16:0, 2-18:1) -> phosphate + diglyceride (1-16:0, 2-18:1) + 2 H+ | cytoplasm | - | LPP1 [YDR503C] | -
r_2362: PA phosphatase (1-16:1, 2-16:1), Golgi membrane | H2O + phosphatidate (1-16:1, 2-16:1) -> phosphate + diglyceride (1-16:1, 2-16:1) + 2 H+ | cytoplasm | - | LPP1 [YDR503C] | -
r_2363: PA phosphatase (1-16:1, 2-18:1), Golgi membrane | H2O + phosphatidate (1-16:1, 2-18:1) -> phosphate + diglyceride (1-16:1, 2-18:1) + 2 H+ | cytoplasm | - | LPP1 [YDR503C] | -
r_2364: PA phosphatase (1-18:0, 2-16:1), Golgi membrane | H2O + phosphatidate (1-18:0, 2-16:1) -> phosphate + diglyceride (1-18:0, 2-16:1) + 2 H+ | cytoplasm | - | LPP1 [YDR503C] | -
r_2365: PA phosphatase (1-18:0, 2-18:1), Golgi membrane | H2O + phosphatidate (1-18:0, 2-18:1) -> phosphate + diglyceride (1-18:0, 2-18:1) + 2 H+ | cytoplasm | - | LPP1 [YDR503C] | -
r_2366: PA phosphatase (1-18:1, 2-16:1), Golgi membrane | H2O + phosphatidate (1-18:1, 2-16:1) -> phosphate + diglyceride (1-18:1, 2-16:1) + 2 H+ | cytoplasm | - | LPP1 [YDR503C] | -
r_2367: PA phosphatase (1-18:1, 2-18:1), Golgi membrane | H2O + phosphatidate (1-18:1, 2-18:1) -> phosphate + diglyceride (1-18:1, 2-18:1) + 2 H+ | cytoplasm | - | LPP1 [YDR503C] | -
r_2400: diacylglycerol acyltransferase (1-16:0, 2-16:1, 3-16:0), lipid particle | palmitoyl-CoA + diglyceride (1-16:0, 2-16:1) -> CoA + triglyceride (1-16:0, 2-16:1, 3-16:0) | cytoplasm | - | DGA1 [YOR245C] | -
r_3264: TAG lipase (1-16:0, 2-16:1, 3-16:0), lipid particle | triglyceride (1-16:0, 2-16:1, 3-16:0) + H2O -> H+ + palmitate + diglyceride (1-16:0, 2-16:1) | cytoplasm | - | LDH1 [YBR204C] or TGL4 [YKR089C] or TGL3 [YMR313C] or TGL5 [YOR081C] or ATG15 [YCR068W] | -
r_2408: diacylglycerol acyltransferase (1-16:0, 2-16:1, 3-16:1), lipid particle | palmitoleoyl-CoA(4-) + diglyceride (1-16:0, 2-16:1) -> CoA + triglyceride (1-16:0, 2-16:1, 3-16:1) | cytoplasm | - | DGA1 [YOR245C] | -
r_3265: TAG lipase (1-16:0, 2-16:1, 3-16:1), lipid particle | triglyceride (1-16:0, 2-16:1, 3-16:1) + H2O -> H+ + palmitoleate + diglyceride (1-16:0, 2-16:1) | cytoplasm | - | LDH1 [YBR204C] or TGL4 [YKR089C] or TGL3 [YMR313C] or TGL5 [YOR081C] | -
r_2416: diacylglycerol acyltransferase (1-16:0, 2-16:1, 3-18:0), lipid particle | stearoyl-CoA + diglyceride (1-16:0, 2-16:1) -> CoA + triglyceride (1-16:0, 2-16:1, 3-18:0) | cytoplasm | - | DGA1 [YOR245C] | -
r_3266: TAG lipase (1-16:0, 2-16:1, 3-18:0), lipid particle | triglyceride (1-16:0, 2-16:1, 3-18:0) + H2O -> H+ + stearate + diglyceride (1-16:0, 2-16:1) | cytoplasm | - | LDH1 [YBR204C] or TGL4 [YKR089C] or TGL3 [YMR313C] or TGL5 [YOR081C] | -
r_2424: diacylglycerol acyltransferase (1-16:0, 2-16:1, 3-18:1), lipid particle | oleoyl-CoA + diglyceride (1-16:0, 2-16:1) -> CoA + triglyceride (1-16:0, 2-16:1, 3-18:1) | cytoplasm | - | DGA1 [YOR245C] | -
r_3267: TAG lipase (1-16:0, 2-16:1, 3-18:1), lipid particle | triglyceride (1-16:0, 2-16:1, 3-18:1) + H2O -> H+ + oleate + diglyceride (1-16:0, 2-16:1) | cytoplasm | - | LDH1 [YBR204C] or TGL4 [YKR089C] or TGL3 [YMR313C] or TGL5 [YOR081C] | -
r_3296: DAG lipase (1-16:0, 2-16:1), lipid particle | diglyceride (1-16:0, 2-16:1) + H2O -> H+ + palmitoleate + 1-monoglyceride (16:0) | cytoplasm | - | TGL3 [YMR313C] | -
r_3308: MAG lipase (1-16:0), lipid particle | H2O + 1-monoglyceride (16:0) -> H+ + palmitate + glycerol | cytoplasm | - | YJU3 [YKL094W] | -
r_2401: diacylglycerol acyltransferase (1-16:0, 2-18:1, 3-16:0), lipid particle | palmitoyl-CoA + diglyceride (1-16:0, 2-18:1) -> CoA + triglyceride (1-16:0, 2-18:1, 3-16:0) | cytoplasm | - | DGA1 [YOR245C] | -
r_3280: TAG lipase (1-16:0, 2-18:1, 3-16:0), lipid particle | triglyceride (1-16:0, 2-18:1, 3-16:0) + H2O -> H+ + palmitate + diglyceride (1-16:0, 2-18:1) | cytoplasm | - | LDH1 [YBR204C] or TGL4 [YKR089C] or TGL3 [YMR313C] or TGL5 [YOR081C] | -
r_2409: diacylglycerol acyltransferase (1-16:0, 2-18:1, 3-16:1), lipid particle | palmitoleoyl-CoA(4-) + diglyceride (1-16:0, 2-18:1) -> CoA + triglyceride (1-16:0, 2-18:1, 3-16:1) | cytoplasm | - | DGA1 [YOR245C] | -
r_3281: TAG lipase (1-16:0, 2-18:1, 3-16:1), lipid particle | triglyceride (1-16:0, 2-18:1, 3-16:1) + H2O -> H+ + palmitoleate + diglyceride (1-16:0, 2-18:1) | cytoplasm | - | LDH1 [YBR204C] or TGL4 [YKR089C] or TGL3 [YMR313C] or TGL5 [YOR081C] | -
r_2417: diacylglycerol acyltransferase (1-16:0, 2-18:1, 3-18:0), lipid particle | stearoyl-CoA + diglyceride (1-16:0, 2-18:1) -> CoA + triglyceride (1-16:0, 2-18:1, 3-18:0) | cytoplasm | - | DGA1 [YOR245C] | -
r_3282: TAG lipase (1-16:0, 2-18:1, 3-18:0), lipid particle | triglyceride (1-16:0, 2-18:1, 3-18:0) + H2O -> H+ + stearate + diglyceride (1-16:0, 2-18:1) | cytoplasm | - | LDH1 [YBR204C] or TGL4 [YKR089C] or TGL3 [YMR313C] or TGL5 [YOR081C] | -
r_2425: diacylglycerol acyltransferase (1-16:0, 2-18:1, 3-18:1), lipid particle | oleoyl-CoA + diglyceride (1-16:0, 2-18:1) -> CoA + triglyceride (1-16:0, 2-18:1, 3-18:1) | cytoplasm | - | DGA1 [YOR245C] | -
r_3283: TAG lipase (1-16:0, 2-18:1, 3-18:1), lipid particle | triglyceride (1-16:0, 2-18:1, 3-18:1) + H2O -> H+ + oleate + diglyceride (1-16:0, 2-18:1) | cytoplasm | - | LDH1 [YBR204C] or TGL4 [YKR089C] or TGL3 [YMR313C] or TGL5 [YOR081C] | -
r_3300: DAG lipase (1-16:0, 2-18:1), lipid particle | diglyceride (1-16:0, 2-18:1) + H2O -> H+ + oleate + 1-monoglyceride (16:0) | cytoplasm | - | TGL3 [YMR313C] | -
r_2402: diacylglycerol acyltransferase (1-16:1, 2-16:1, 3-16:0), lipid particle | palmitoyl-CoA + diglyceride (1-16:1, 2-16:1) -> CoA + triglyceride (1-16:1, 2-16:1, 3-16:0) | cytoplasm | - | DGA1 [YOR245C] | -
r_3268: TAG lipase (1-16:1, 2-16:1, 3-16:0), lipid particle | triglyceride (1-16:1, 2-16:1, 3-16:0) + H2O -> H+ + palmitate + diglyceride (1-16:1, 2-16:1) | cytoplasm | - | LDH1 [YBR204C] or TGL4 [YKR089C] or TGL3 [YMR313C] or TGL5 [YOR081C] | -
r_2410: diacylglycerol acyltransferase (1-16:1, 2-16:1, 3-16:1), lipid particle | palmitoleoyl-CoA(4-) + diglyceride (1-16:1, 2-16:1) -> CoA + triglyceride (1-16:1, 2-16:1, 3-16:1) | cytoplasm | - | DGA1 [YOR245C] | -
r_3269: TAG lipase (1-16:1, 2-16:1, 3-16:1), lipid particle | triglyceride (1-16:1, 2-16:1, 3-16:1) + H2O -> H+ + palmitoleate + diglyceride (1-16:1, 2-16:1) | cytoplasm | - | LDH1 [YBR204C] or TGL4 [YKR089C] or TGL3 [YMR313C] or TGL5 [YOR081C] | -
r_2418: diacylglycerol acyltransferase (1-16:1, 2-16:1, 3-18:0), lipid particle | stearoyl-CoA + diglyceride (1-16:1, 2-16:1) -> CoA + triglyceride (1-16:1, 2-16:1, 3-18:0) | cytoplasm | - | DGA1 [YOR245C] | -
r_3270: TAG lipase (1-16:1, 2-16:1, 3-18:0), lipid particle | triglyceride (1-16:1, 2-16:1, 3-18:0) + H2O -> H+ + stearate + diglyceride (1-16:1, 2-16:1) | cytoplasm | - | LDH1 [YBR204C] or TGL4 [YKR089C] or TGL3 [YMR313C] or TGL5 [YOR081C] | -
r_2426: diacylglycerol acyltransferase (1-16:1, 2-16:1, 3-18:1), lipid particle | oleoyl-CoA + diglyceride (1-16:1, 2-16:1) -> CoA + triglyceride (1-16:1, 2-16:1, 3-18:1) | cytoplasm | - | DGA1 [YOR245C] | -
r_3271: TAG lipase (1-16:1, 2-16:1, 3-18:1), lipid particle | triglyceride (1-16:1, 2-16:1, 3-18:1) + H2O -> H+ + oleate + diglyceride (1-16:1, 2-16:1) | cytoplasm | - | LDH1 [YBR204C] or TGL4 [YKR089C] or TGL3 [YMR313C] or TGL5 [YOR081C] | -
r_3297: DAG lipase (1-16:1, 2-16:1), lipid particle | diglyceride (1-16:1, 2-16:1) + H2O -> H+ + palmitoleate + 1-monoglyceride (16:1) | cytoplasm | - | ATG15 [YCR068W] or TGL3 [YMR313C] | -
r_3309: MAG lipase (1-16:1), lipid particle | H2O + 1-monoglyceride (16:1) -> H+ + palmitoleate + glycerol | cytoplasm | - | YJU3 [YKL094W] | -
r_2403: diacylglycerol acyltransferase (1-16:1, 2-18:1, 3-16:0), lipid particle | palmitoyl-CoA + diglyceride (1-16:1, 2-18:1) -> CoA + triglyceride (1-16:1, 2-18:1, 3-16:0) | cytoplasm | - | DGA1 [YOR245C] | -
r_3284: TAG lipase (1-16:1, 2-18:1, 3-16:0), lipid particle | triglyceride (1-16:1, 2-18:1, 3-16:0) + H2O -> H+ + palmitate + diglyceride (1-16:1, 2-18:1) | cytoplasm | - | LDH1 [YBR204C] or TGL4 [YKR089C] or TGL3 [YMR313C] or TGL5 [YOR081C] | -
r_2411: diacylglycerol acyltransferase (1-16:1, 2-18:1, 3-16:1), lipid particle | palmitoleoyl-CoA(4-) + diglyceride (1-16:1, 2-18:1) -> CoA + triglyceride (1-16:1, 2-18:1, 3-16:1) | cytoplasm | - | DGA1 [YOR245C] | -
r_3285: TAG lipase (1-16:1, 2-18:1, 3-16:1), lipid particle | triglyceride (1-16:1, 2-18:1, 3-16:1) + H2O -> H+ + palmitoleate + diglyceride (1-16:1, 2-18:1) | cytoplasm | - | LDH1 [YBR204C] or TGL4 [YKR089C] or TGL3 [YMR313C] or TGL5 [YOR081C] | -
r_2419: diacylglycerol acyltransferase (1-16:1, 2-18:1, 3-18:0), lipid particle | stearoyl-CoA + diglyceride (1-16:1, 2-18:1) -> CoA + triglyceride (1-16:1, 2-18:1, 3-18:0) | cytoplasm | - | DGA1 [YOR245C] | -
r_3286: TAG lipase (1-16:1, 2-18:1, 3-18:0), lipid particle | triglyceride (1-16:1, 2-18:1, 3-18:0) + H2O -> H+ + stearate + diglyceride (1-16:1, 2-18:1) | cytoplasm | - | LDH1 [YBR204C] or TGL4 [YKR089C] or TGL3 [YMR313C] or TGL5 [YOR081C] | -
r_2427: diacylglycerol acyltransferase (1-16:1, 2-18:1, 3-18:1), lipid particle | oleoyl-CoA + diglyceride (1-16:1, 2-18:1) -> CoA + triglyceride (1-16:1, 2-18:1, 3-18:1) | cytoplasm | - | DGA1 [YOR245C] | -
r_3287: TAG lipase (1-16:1, 2-18:1, 3-18:1), lipid particle | triglyceride (1-16:1, 2-18:1, 3-18:1) + H2O -> H+ + oleate + diglyceride (1-16:1, 2-18:1) | cytoplasm | - | LDH1 [YBR204C] or TGL4 [YKR089C] or TGL3 [YMR313C] or TGL5 [YOR081C] | -
r_3301: DAG lipase (1-16:1, 2-18:1), lipid particle | diglyceride (1-16:1, 2-18:1) + H2O -> H+ + oleate + 1-monoglyceride (16:1) | cytoplasm | - | TGL3 [YMR313C] | -
r_2404: diacylglycerol acyltransferase (1-18:0, 2-16:1, 3-16:0), lipid particle | palmitoyl-CoA + diglyceride (1-18:0, 2-16:1) -> CoA + triglyceride (1-18:0, 2-16:1, 3-16:0) | cytoplasm | - | DGA1 [YOR245C] | -
r_3272: TAG lipase (1-18:0, 2-16:1, 3-16:0), lipid particle | triglyceride (1-18:0, 2-16:1, 3-16:0) + H2O -> H+ + palmitate + diglyceride (1-18:0, 2-16:1) | cytoplasm | - | LDH1 [YBR204C] or TGL4 [YKR089C] or TGL3 [YMR313C] or TGL5 [YOR081C] | -
r_2412: diacylglycerol acyltransferase (1-18:0, 2-16:1, 3-16:1), lipid particle | palmitoleoyl-CoA(4-) + diglyceride (1-18:0, 2-16:1) -> CoA + triglyceride (1-18:0, 2-16:1, 3-16:1) | cytoplasm | - | DGA1 [YOR245C] | -
r_3273: TAG lipase (1-18:0, 2-16:1, 3-16:1), lipid particle | triglyceride (1-18:0, 2-16:1, 3-16:1) + H2O -> H+ + palmitoleate + diglyceride (1-18:0, 2-16:1) | cytoplasm | - | LDH1 [YBR204C] or TGL4 [YKR089C] or TGL3 [YMR313C] or TGL5 [YOR081C] | -
r_2420: diacylglycerol acyltransferase (1-18:0, 2-16:1, 3-18:0), lipid particle | stearoyl-CoA + diglyceride (1-18:0, 2-16:1) -> CoA + triglyceride (1-18:0, 2-16:1, 3-18:0) | cytoplasm | - | DGA1 [YOR245C] | -
r_3274: TAG lipase (1-18:0, 2-16:1, 3-18:0), lipid particle | triglyceride (1-18:0, 2-16:1, 3-18:0) + H2O -> H+ + stearate + diglyceride (1-18:0, 2-16:1) | cytoplasm | - | LDH1 [YBR204C] or TGL4 [YKR089C] or TGL3 [YMR313C] or TGL5 [YOR081C] | -
r_2428: diacylglycerol acyltransferase (1-18:0, 2-16:1, 3-18:1), lipid particle | oleoyl-CoA + diglyceride (1-18:0, 2-16:1) -> CoA + triglyceride (1-18:0, 2-16:1, 3-18:1) | cytoplasm | - | DGA1 [YOR245C] | -
r_3275: TAG lipase (1-18:0, 2-16:1, 3-18:1), lipid particle | triglyceride (1-18:0, 2-16:1, 3-18:1) + H2O -> H+ + oleate + diglyceride (1-18:0, 2-16:1) | cytoplasm | - | LDH1 [YBR204C] or TGL4 [YKR089C] or TGL3 [YMR313C] or TGL5 [YOR081C] | -
r_3298: DAG lipase (1-18:0, 2-16:1), lipid particle | diglyceride (1-18:0, 2-16:1) + H2O -> H+ + palmitoleate + 1-monoglyceride (18:0) | cytoplasm | - | TGL3 [YMR313C] | -
r_3310: MAG lipase (1-18:0), lipid particle | H2O + 1-monoglyceride (18:0) -> H+ + stearate + glycerol | cytoplasm | - | YJU3 [YKL094W] | -
r_2405: diacylglycerol acyltransferase (1-18:0, 2-18:1, 3-16:0), lipid particle | palmitoyl-CoA + diglyceride (1-18:0, 2-18:1) -> CoA + triglyceride (1-18:0, 2-18:1, 3-16:0) | cytoplasm | - | DGA1 [YOR245C] | -
r_3288: TAG lipase (1-18:0, 2-18:1, 3-16:0), lipid particle | triglyceride (1-18:0, 2-18:1, 3-16:0) + H2O -> H+ + palmitate + diglyceride (1-18:0, 2-18:1) | cytoplasm | - | LDH1 [YBR204C] or TGL4 [YKR089C] or TGL3 [YMR313C] or TGL5 [YOR081C] | -
r_2413: diacylglycerol acyltransferase (1-18:0, 2-18:1, 3-16:1), lipid particle | palmitoleoyl-CoA(4-) + diglyceride (1-18:0, 2-18:1) -> CoA + triglyceride (1-18:0, 2-18:1, 3-16:1) | cytoplasm | - | DGA1 [YOR245C] | -
r_3289: TAG lipase (1-18:0, 2-18:1, 3-16:1), lipid particle | triglyceride (1-18:0, 2-18:1, 3-16:1) + H2O -> H+ + palmitoleate + diglyceride (1-18:0, 2-18:1) | cytoplasm | - | LDH1 [YBR204C] or TGL4 [YKR089C] or TGL3 [YMR313C] or TGL5 [YOR081C] | -
r_2421: diacylglycerol acyltransferase (1-18:0, 2-18:1, 3-18:0), lipid particle | stearoyl-CoA + diglyceride (1-18:0, 2-18:1) -> CoA + triglyceride (1-18:0, 2-18:1, 3-18:0) | cytoplasm | - | DGA1 [YOR245C] | -
r_3290: TAG lipase (1-18:0, 2-18:1, 3-18:0), lipid particle | triglyceride (1-18:0, 2-18:1, 3-18:0) + H2O -> H+ + stearate + diglyceride (1-18:0, 2-18:1) | cytoplasm | - | LDH1 [YBR204C] or TGL4 [YKR089C] or TGL3 [YMR313C] or TGL5 [YOR081C] | -
r_2429: diacylglycerol acyltransferase (1-18:0, 2-18:1, 3-18:1), lipid particle | oleoyl-CoA + diglyceride (1-18:0, 2-18:1) -> CoA + triglyceride (1-18:0, 2-18:1, 3-18:1) | cytoplasm | - | DGA1 [YOR245C] | -
r_3291: TAG lipase (1-18:0, 2-18:1, 3-18:1), lipid particle | triglyceride (1-18:0, 2-18:1, 3-18:1) + H2O -> H+ + oleate + diglyceride (1-18:0, 2-18:1) | cytoplasm | - | LDH1 [YBR204C] or TGL4 [YKR089C] or TGL3 [YMR313C] or TGL5 [YOR081C] | -
r_3302: DAG lipase (1-18:0, 2-18:1), lipid particle | diglyceride (1-18:0, 2-18:1) + H2O -> H+ + oleate + 1-monoglyceride (18:0) | cytoplasm | - | TGL3 [YMR313C] | -
r_2406: diacylglycerol acyltransferase (1-18:1, 2-16:1, 3-16:0), lipid particle | palmitoyl-CoA + diglyceride (1-18:1, 2-16:1) -> CoA + triglyceride (1-18:1, 2-16:1, 3-16:0) | cytoplasm | - | DGA1 [YOR245C] | -
r_3276: TAG lipase (1-18:1, 2-16:1, 3-16:0), lipid particle | triglyceride (1-18:1, 2-16:1, 3-16:0) + H2O -> H+ + palmitate + diglyceride (1-18:1, 2-16:1) | cytoplasm | - | LDH1 [YBR204C] or TGL4 [YKR089C] or TGL3 [YMR313C] or TGL5 [YOR081C] | -
r_2414: diacylglycerol acyltransferase (1-18:1, 2-16:1, 3-16:1), lipid particle | palmitoleoyl-CoA(4-) + diglyceride (1-18:1, 2-16:1) -> CoA + triglyceride (1-18:1, 2-16:1, 3-16:1) | cytoplasm | - | DGA1 [YOR245C] | -
r_3277: TAG lipase (1-18:1, 2-16:1, 3-16:1), lipid particle | triglyceride (1-18:1, 2-16:1, 3-16:1) + H2O -> H+ + palmitoleate + diglyceride (1-18:1, 2-16:1) | cytoplasm | - | LDH1 [YBR204C] or TGL4 [YKR089C] or TGL3 [YMR313C] or TGL5 [YOR081C] | -
r_2422: diacylglycerol acyltransferase (1-18:1, 2-16:1, 3-18:0), lipid particle | stearoyl-CoA + diglyceride (1-18:1, 2-16:1) -> CoA + triglyceride (1-18:1, 2-16:1, 3-18:0) | cytoplasm | - | DGA1 [YOR245C] | -
r_3278: TAG lipase (1-18:1, 2-16:1, 3-18:0), lipid particle | triglyceride (1-18:1, 2-16:1, 3-18:0) + H2O -> H+ + stearate + diglyceride (1-18:1, 2-16:1) | cytoplasm | - | LDH1 [YBR204C] or TGL4 [YKR089C] or TGL3 [YMR313C] or TGL5 [YOR081C] | -
r_2430: diacylglycerol acyltransferase (1-18:1, 2-16:1, 3-18:1), lipid particle | oleoyl-CoA + diglyceride (1-18:1, 2-16:1) -> CoA + triglyceride (1-18:1, 2-16:1, 3-18:1) | cytoplasm | - | DGA1 [YOR245C] | -
r_3279: TAG lipase (1-18:1, 2-16:1, 3-18:1), lipid particle | triglyceride (1-18:1, 2-16:1, 3-18:1) + H2O -> H+ + oleate + diglyceride (1-18:1, 2-16:1) | cytoplasm | - | LDH1 [YBR204C] or TGL4 [YKR089C] or TGL3 [YMR313C] or TGL5 [YOR081C] | -
r_3299: DAG lipase (1-18:1, 2-16:1), lipid particle | diglyceride (1-18:1, 2-16:1) + H2O -> H+ + palmitoleate + 1-monoglyceride (18:1) | cytoplasm | - | TGL3 [YMR313C] | -
r_3311: MAG lipase (1-18:1), lipid particle | H2O + 1-monoglyceride (18:1) -> H+ + oleate + glycerol | cytoplasm | - | YJU3 [YKL094W] | -
r_2407: diacylglycerol acyltransferase (1-18:1, 2-18:1, 3-16:0), lipid particle | palmitoyl-CoA + diglyceride (1-18:1, 2-18:1) -> CoA + triglyceride (1-18:1, 2-18:1, 3-16:0) | cytoplasm | - | DGA1 [YOR245C] | -
r_3292: TAG lipase (1-18:1, 2-18:1, 3-16:0), lipid particle | triglyceride (1-18:1, 2-18:1, 3-16:0) + H2O -> H+ + palmitate + diglyceride (1-18:1, 2-18:1) | cytoplasm | - | LDH1 [YBR204C] or TGL4 [YKR089C] or TGL3 [YMR313C] or TGL5 [YOR081C] | -
r_2415: diacylglycerol acyltransferase (1-18:1, 2-18:1, 3-16:1), lipid particle | palmitoleoyl-CoA(4-) + diglyceride (1-18:1, 2-18:1) -> CoA + triglyceride (1-18:1, 2-18:1, 3-16:1) | cytoplasm | - | DGA1 [YOR245C] | -
r_3293: TAG lipase (1-18:1, 2-18:1, 3-16:1), lipid particle | triglyceride (1-18:1, 2-18:1, 3-16:1) + H2O -> H+ + palmitoleate + diglyceride (1-18:1, 2-18:1) | cytoplasm | - | LDH1 [YBR204C] or TGL4 [YKR089C] or TGL3 [YMR313C] or TGL5 [YOR081C] | -
r_2423: diacylglycerol acyltransferase (1-18:1, 2-18:1, 3-18:0), lipid particle | stearoyl-CoA + diglyceride (1-18:1, 2-18:1) -> CoA + triglyceride (1-18:1, 2-18:1, 3-18:0) | cytoplasm | - | DGA1 [YOR245C] | -
r_3294: TAG lipase (1-18:1, 2-18:1, 3-18:0), lipid particle | triglyceride (1-18:1, 2-18:1, 3-18:0) + H2O -> H+ + stearate + diglyceride (1-18:1, 2-18:1) | cytoplasm | - | LDH1 [YBR204C] or TGL4 [YKR089C] or TGL3 [YMR313C] or TGL5 [YOR081C] | -
r_2431: diacylglycerol acyltransferase (1-18:1, 2-18:1, 3-18:1), lipid particle | oleoyl-CoA + diglyceride (1-18:1, 2-18:1) -> CoA + triglyceride (1-18:1, 2-18:1, 3-18:1) | cytoplasm | - | DGA1 [YOR245C] | -
r_3295: TAG lipase (1-18:1, 2-18:1, 3-18:1), lipid particle | triglyceride (1-18:1, 2-18:1, 3-18:1) + H2O -> H+ + oleate + diglyceride (1-18:1, 2-18:1) | cytoplasm | - | LDH1 [YBR204C] or TGL4 [YKR089C] or TGL3 [YMR313C] or TGL5 [YOR081C] | -
r_3303: DAG lipase (1-18:1, 2-18:1), lipid particle | diglyceride (1-18:1, 2-18:1) + H2O -> H+ + oleate + 1-monoglyceride (18:1) | cytoplasm | - | TGL3 [YMR313C] | -
r_3224: DGPP phosphatase (1-16:0, 2-16:1), vacuolar membrane | H2O + 1,2-diacylglycerol 3-diphosphate (1-16:0, 2-16:1) -> phosphatidate (1-16:0, 2-16:1) + phosphate + 2 H+ | cytoplasm | - | DPP1 [YDR284C] | -
r_3340: PA kinase (1-16:0, 2-16:1), vacuolar membrane | phosphatidate (1-16:0, 2-16:1) + H+ + ATP <-> ADP + 1,2-diacylglycerol 3-diphosphate (1-16:0, 2-16:1) | cytoplasm | - | - | -
r_3225: DGPP phosphatase (1-16:1, 2-16:1), vacuolar membrane | H2O + 1,2-diacylglycerol 3-diphosphate (1-16:1, 2-16:1) -> phosphate + phosphatidate (1-16:1, 2-16:1) + 2 H+ | cytoplasm | - | DPP1 [YDR284C] | -
r_3341: PA kinase (1-16:1, 2-16:1), vacuolar membrane | phosphatidate (1-16:1, 2-16:1) + H+ + ATP <-> ADP + 1,2-diacylglycerol 3-diphosphate (1-16:1, 2-16:1) | cytoplasm | - | - | -
r_3226: DGPP phosphatase (1-18:0, 2-16:1), vacuolar membrane | H2O + 1,2-diacylglycerol 3-diphosphate (1-18:0, 2-16:1) -> phosphate + phosphatidate (1-18:0, 2-16:1) + 2 H+ | cytoplasm | - | DPP1 [YDR284C] | -
r_3342: PA kinase (1-18:0, 2-16:1), vacuolar membrane | phosphatidate (1-18:0, 2-16:1) + H+ + ATP <-> ADP + 1,2-diacylglycerol 3-diphosphate (1-18:0, 2-16:1) | cytoplasm | - | - | -
r_3227: DGPP phosphatase (1-18:1, 2-16:1), vacuolar membrane | H2O + 1,2-diacylglycerol 3-diphosphate (1-18:1, 2-16:1) -> phosphate + phosphatidate (1-18:1, 2-16:1) + 2 H+ | cytoplasm | - | DPP1 [YDR284C] | -
r_3343: PA kinase (1-18:1, 2-16:1), vacuolar membrane | phosphatidate (1-18:1, 2-16:1) + H+ + ATP <-> ADP + 1,2-diacylglycerol 3-diphosphate (1-18:1, 2-16:1) | cytoplasm | - | - | -
r_3228: DGPP phosphatase (1-16:0, 2-18:1), vacuolar membrane | H2O + 1,2-diacylglycerol 3-diphosphate (1-16:0, 2-18:1) -> phosphate + phosphatidate (1-16:0, 2-18:1) + 2 H+ | cytoplasm | - | DPP1 [YDR284C] | -
r_3344: PA kinase (1-16:0, 2-18:1), vacuolar membrane | phosphatidate (1-16:0, 2-18:1) + H+ + ATP <-> ADP + 1,2-diacylglycerol 3-diphosphate (1-16:0, 2-18:1) | cytoplasm | - | - | -
r_3229: DGPP phosphatase (1-16:1, 2-18:1), vacuolar membrane | H2O + 1,2-diacylglycerol 3-diphosphate (1-16:1, 2-18:1) -> phosphate + phosphatidate (1-16:1, 2-18:1) + 2 H+ | cytoplasm | - | DPP1 [YDR284C] | -
r_3345: PA kinase (1-16:1, 2-18:1), vacuolar membrane | phosphatidate (1-16:1, 2-18:1) + H+ + ATP <-> ADP + 1,2-diacylglycerol 3-diphosphate (1-16:1, 2-18:1) | cytoplasm | - | - | -
r_3230: DGPP phosphatase (1-18:0, 2-18:1), vacuolar membrane | H2O + 1,2-diacylglycerol 3-diphosphate (1-18:0, 2-18:1) -> phosphate + phosphatidate (1-18:0, 2-18:1) + 2 H+ | cytoplasm | - | DPP1 [YDR284C] | -
r_3346: PA kinase (1-18:0, 2-18:1), vacuolar membrane | phosphatidate (1-18:0, 2-18:1) + H+ + ATP <-> ADP + 1,2-diacylglycerol 3-diphosphate (1-18:0, 2-18:1) | cytoplasm | - | - | -
r_3231: DGPP phosphatase (1-18:1, 2-18:1), vacuolar membrane | H2O + 1,2-diacylglycerol 3-diphosphate (1-18:1, 2-18:1) -> phosphate + phosphatidate (1-18:1, 2-18:1) + 2 H+ | cytoplasm | - | DPP1 [YDR284C] | -
r_3347: PA kinase (1-18:1, 2-18:1), vacuolar membrane | phosphatidate (1-18:1, 2-18:1) + H+ + ATP <-> ADP + 1,2-diacylglycerol 3-diphosphate (1-18:1, 2-18:1) | cytoplasm | - | - | -
r_3232: DGPP phosphatase (1-16:0, 2-16:1), Golgi membrane | H2O + 1,2-diacylglycerol 3-diphosphate (1-16:0, 2-16:1) -> phosphatidate (1-16:0, 2-16:1) + phosphate + 2 H+ | cytoplasm | - | LPP1 [YDR503C] | -
r_3332: PA kinase (1-16:0, 2-16:1), Golgi membrane | phosphatidate (1-16:0, 2-16:1) + H+ + ATP <-> ADP + 1,2-diacylglycerol 3-diphosphate (1-16:0, 2-16:1) | cytoplasm | - | - | -
r_3233: DGPP phosphatase (1-16:1, 2-16:1), Golgi membrane | H2O + 1,2-diacylglycerol 3-diphosphate (1-16:1, 2-16:1) -> phosphate + phosphatidate (1-16:1, 2-16:1) + 2 H+ | cytoplasm | - | LPP1 [YDR503C] | -
r_3333: PA kinase (1-16:1, 2-16:1), Golgi membrane | phosphatidate (1-16:1, 2-16:1) + H+ + ATP <-> ADP + 1,2-diacylglycerol 3-diphosphate (1-16:1, 2-16:1) | cytoplasm | - | - | -
r_3234: DGPP phosphatase (1-18:0, 2-16:1), Golgi membrane | H2O + 1,2-diacylglycerol 3-diphosphate (1-18:0, 2-16:1) -> phosphate + phosphatidate (1-18:0, 2-16:1) + 2 H+ | cytoplasm | - | LPP1 [YDR503C] | -
r_3334: PA kinase (1-18:0, 2-16:1), Golgi membrane | phosphatidate (1-18:0, 2-16:1) + H+ + ATP <-> ADP + 1,2-diacylglycerol 3-diphosphate (1-18:0, 2-16:1) | cytoplasm | - | - | -
r_3235: DGPP phosphatase (1-18:1, 2-16:1), Golgi membrane | H2O + 1,2-diacylglycerol 3-diphosphate (1-18:1, 2-16:1) -> phosphate + phosphatidate (1-18:1, 2-16:1) + 2 H+ | cytoplasm | - | LPP1 [YDR503C] | -
r_3335: PA kinase (1-18:1, 2-16:1), Golgi membrane | phosphatidate (1-18:1, 2-16:1) + H+ + ATP <-> ADP + 1,2-diacylglycerol 3-diphosphate (1-18:1, 2-16:1) | cytoplasm | - | - | -
r_3236: DGPP phosphatase (1-16:0, 2-18:1), Golgi membrane | H2O + 1,2-diacylglycerol 3-diphosphate (1-16:0, 2-18:1) -> phosphate + phosphatidate (1-16:0, 2-18:1) + 2 H+ | cytoplasm | - | LPP1 [YDR503C] | -
r_3336: PA kinase (1-16:0, 2-18:1), Golgi membrane | phosphatidate (1-16:0, 2-18:1) + H+ + ATP <-> ADP + 1,2-diacylglycerol 3-diphosphate (1-16:0, 2-18:1) | cytoplasm | - | - | -
r_3237: DGPP phosphatase (1-16:1, 2-18:1), Golgi membrane | H2O + 1,2-diacylglycerol 3-diphosphate (1-16:1, 2-18:1) -> phosphate + phosphatidate (1-16:1, 2-18:1) + 2 H+ | cytoplasm | - | LPP1 [YDR503C] | -
r_3337: PA kinase (1-16:1, 2-18:1), Golgi membrane | phosphatidate (1-16:1, 2-18:1) + H+ + ATP <-> ADP + 1,2-diacylglycerol 3-diphosphate (1-16:1, 2-18:1) | cytoplasm | - | - | -
r_3238: DGPP phosphatase (1-18:0, 2-18:1), Golgi membrane | H2O + 1,2-diacylglycerol 3-diphosphate (1-18:0, 2-18:1) -> phosphate + phosphatidate (1-18:0, 2-18:1) + 2 H+ | cytoplasm | - | LPP1 [YDR503C] | -
r_3338: PA kinase (1-18:0, 2-18:1), Golgi membrane | phosphatidate (1-18:0, 2-18:1) + H+ + ATP <-> ADP + 1,2-diacylglycerol 3-diphosphate (1-18:0, 2-18:1) | cytoplasm | - | - | -
r_3239: DGPP phosphatase (1-18:1, 2-18:1), Golgi membrane | H2O + 1,2-diacylglycerol 3-diphosphate (1-18:1, 2-18:1) -> phosphate + phosphatidate (1-18:1, 2-18:1) + 2 H+ | cytoplasm | - | LPP1 [YDR503C] | -
r_3339: PA kinase (1-18:1, 2-18:1), Golgi membrane | phosphatidate (1-18:1, 2-18:1) + H+ + ATP <-> ADP + 1,2-diacylglycerol 3-diphosphate (1-18:1, 2-18:1) | cytoplasm | - | - | -